Redox Metabolism in an organism or community that the file does not name
Subsystem of SRR9274794.asm1 (Gibbons-Lab/2021_microbiome_course_data), a genome-scale metabolic model of an organism or community that the file does not name. It holds 5 reactions and 4 genes.
The model file names no subsystems; reactions are grouped by the subsystem or pathway that their identifiers have in BiGG, VMH, KEGG or MetaCyc, so a group may be only a fragment of its pathway.

- Formaldehyde + H2O + NAD+ → Formate + 2 H+ + NADH in the cytosol. Aldehyde dehydrogenase  formaldehyde  NAD (EC 1.2.1.46), encoded by k141_76_42 or k141_76_77.
- ATP + CoA + Formate ⇌ AMP + Formyl-CoA(4-) + Diphosphate in the cytosol. FORMCOAL, no gene assigned.
- Formyl-CoA(4-) + H2O → CoA + Formate + H+ in the cytosol. Formyl coa hydrolase (EC 3.1.2.10), encoded by k141_14_59.
- Carboxymycobactin T (R=8 carbon, final carbon is carboxyl group) [cytosol] + Iron (Fe3+) [extracellular space] → Iron(III) chelated carboxymycobactin T (R=8 carbon, final carbon is carboxyl group) [cytosol]. CMCBTFL, encoded by k141_59_13.
- Iron(III) chelated carboxymycobactin T (R=8 carbon, final carbon is carboxyl group) → Carboxymycobactin T (R=8 carbon, final carbon is carboxyl group) + Iron (Fe3+) + H+ in the cytosol. CMCBTFU, encoded by k141_59_13.

Genes: k141_76_42, k141_76_77, k141_59_13, k141_14_59